AGORA2 Salmonella enterica subsp enterica serovar Agona str 63 H 87: Vitamin B12 metabolism
Organism: Salmonella enterica subsp enterica serovar Agona str 63 H 87
36 reactions and 30 genes.

- ATP + Cobinamide + H+ <=> Adenosyl cobinamide + triphosphate(5-) in the cytosol. Cobinamide adenyltransferase (EC 2.5.1.17), encoded by SA63_RS06675.
- Adenosyl cobinamide + ATP => Adenosyl cobinamide phosphate + ADP + H+ in the cytosol. Adenosyl cobinamide kinase (EC 2.7.1.156), encoded by SA63_RS16495 or (WP_000951827.1 or SA63_RS11810).
- Adenosyl cobinamide phosphate + GTP + H+ => Adenosine-GDP-cobinamide + Diphosphate in the cytosol. Adenosyl cobinamide phosphate guanyltransferase (EC 2.7.1.156), encoded by 1265619.3.3399_35.peg.
- Adenosine-GDP-cobinamide + N1-(alpha-D-ribosyl)-5,6-dimethylbenzimidazole => Adenosylcobalamin + GMP + H+ in the cytosol. Adenosylcobalamin 5-phosphate synthase (EC 3.1.3.73), encoded by 1265619.3.3398_37.peg.
- Adenosyl cobinamide + GTP => Adenosyl cobinamide phosphate + GDP + H+ in the cytosol. Adenosyl cobinamide kinase (GTP) (EC 2.7.1.156), encoded by SA63_RS16495 or (WP_000951827.1 or SA63_RS11810).
- 2 Cob(I)alamin + H+ + NAD+ <=> 2 Cob(II)alamin + NADH in the cytosol. NADH cobIIalamin oxidoreductase (EC 1.16.1.4), encoded by SA63_RS16670.
- S-Adenosyl-L-methionine + cobalt-precorrin 3 => S-Adenosyl-L-homocysteine + cobalt-precorrin 4 in the cytosol. precorrin-3B C17-methyltransferase (EC 2.1.1.131), encoded by 1265619.3.3408_9.peg or 1265619.3.3409_9.peg.
- S-Adenosyl-L-methionine + Precorrin 1 <=> S-Adenosyl-L-homocysteine + dihydrosirohydrochlorin in the cytosol. S adenosyl L methionine precorrin 1 C methyltransferase, encoded by SA63_RS09990.
- S-Adenosyl-L-methionine + Uroporphyrinogen III <=> S-Adenosyl-L-homocysteine + H+ + Precorrin 1 in the cytosol. S adenosyl L methionine uroporphyrinogen III C methyltransferase, encoded by SA63_RS09990.
- S-Adenosyl-L-methionine + dihydrosirohydrochlorin => S-Adenosyl-L-homocysteine + H+ + Precorrin 3 A in the cytosol. precorrin-2 C20-methyltransferase (EC 2.1.1.130), encoded by 1265619.3.3405.peg.
- dihydrosirohydrochlorin + NAD+ => H+ + NADH + sirohydrochlorin in the cytosol. sirohydrochlorin dehydrogenase (NAD) (EC 1.3.1.76, 2.1.1.107), encoded by 1265619.3.2057_1.peg or 1265619.3.2057_1.peg.
- Co2+ + sirohydrochlorin => cobalt-precorrin 2 + H+ in the cytosol. sirohydrochlorin cobaltochelatase, irreversible (EC 4.99.1.3), encoded by 1265619.3.3406_3.peg.
- Fe2+ + sirohydrochlorin => 3 H+ + Siroheme in the cytosol. sirohydrochlorin ferrochelatase (EC 2.1.1.107, 1.3.1.76, 4.99.1.4), encoded by SA63_RS16530 or SA63_RS09990.
- S-Adenosyl-L-methionine + cobalt-precorrin 4 => S-Adenosyl-L-homocysteine + cobalt-precorrin 5 + H+ in the cytosol. precorrin-4 C11-methyltransferase (EC 2.1.1.133), no gene assigned.
- S-Adenosyl-L-methionine + cobalt-precorrin 5 + H2O => Acetaldehyde + S-Adenosyl-L-homocysteine + cobalt-precorrin 6 + H+ in the cytosol. precorrin-5 C1-methyltransferase (EC 2.1.1.-), no gene assigned.
- cobalt-precorrin 6 + H+ + NADPH => cobalt-dihydro-precorrin 6 + NADP+ in the cytosol. precorrin-6A reductase (EC 1.3.1.54), encoded by 1265619.3.3407_15.peg.
- 2 S-Adenosyl-L-methionine + cobalt-dihydro-precorrin 6 => 2 S-Adenosyl-L-homocysteine + CO2 + cobalt-precorrin 8 + H+ in the cytosol. precorrin-6Y C5,15-methyltransferase (decarboxylating) (EC 2.1.1.132), encoded by 1265619.3.3412.peg.
- cobalt-precorrin 8 <=> Cobyrinate in the cytosol. precorrin-8X methylmutase (EC 5.4.1.2), encoded by 1265619.3.3414_24.peg.
- 2 ATP + Cobyrinate + 2 L-glutamine + H2O => 2 ADP + Cob(II)yrinate a,c diamide + 2 L-glutamate + H+ + Diphosphate in the cytosol. Cob(II)yrinate a,c-diamide synthase (glutamine-hydrolysing) (EC 6.3.1.-), encoded by 1265619.3.3416_27.peg.
- 2 Cob(II)yrinate a,c diamide + NADH => 2 Cob(I)yrinate a,c diamide + H+ + NAD+ in the cytosol. cob(II)yrinic acid a,c-diamide reductase (EC 1.16.8.1), no gene assigned.
- ATP + Cob(I)yrinate a,c diamide + H+ => Adenosyl cobyrinate diamide + triphosphate(5-) in the cytosol. cob(I)yrinic acid a,c-diamide adenosyltransferase (EC 2.5.1.17), encoded by 1265619.3.1374_31.peg or 1265619.3.3431_31.peg.
- Adenosyl cobyrinate diamide + 4 ATP + 4 L-glutamine + 4 H2O => adenosyl-cobyric acid + 4 ADP + 4 L-glutamate + 4 H+ + 4 phosphate in the cytosol. adenosylcobyric acid synthase (glutamine-hydrolysing) (EC 6.3.5.10), encoded by 1265619.3.3400.peg.
- adenosyl-cobyric acid + 1-Aminopropan-2-ol + ATP => Adenosyl cobinamide + ADP + H+ + phosphate in the cytosol. adenosylcobinamide-phosphate synthase (EC 6.3.1.10), encoded by 1265619.3.3159.peg.
- adenosyl-cobyric acid + D-1-Aminopropan-2-ol O-phosphate + ATP => Adenosyl cobinamide phosphate + ADP + H+ + phosphate in the cytosol. adenosylcobinamide-phosphate synthase (EC 6.3.1.10), encoded by 1265619.3.3415.peg.
- S-Adenosyl-L-methionine + Cobalt-precorrin-5b => S-Adenosyl-L-homocysteine + cobalt-precorrin 6 in the cytosol. Precorrin-5 C1-methyltransferase, step 2, encoded by 1265619.3.3413_13.peg.
- 2 S-Adenosyl-L-methionine + Coproporphyrinogen III => 2 CO2 + 2 5-Deoxyadenosine + 2 L-methionine + Protoporphyrinogen IX in the cytosol. Oxygen Independent coproporphyrinogen-III oxidase (EC 1.3.99.22), encoded by SA63_RS13010.
- 3 Fumarate + Protoporphyrinogen IX => Protoporphyrin + 3 Succinate in the cytosol. protoporphyrinogen oxidase (anaerobic) (EC 1.3.3.4), encoded by SA63_RS19530.
- ATP + L-threonine => ADP + H+ + L-Threonine O-3-phosphate in the cytosol. L threonine kinase (EC 2.7.1.177), no gene assigned.
- H+ + L-Threonine O-3-phosphate => D-1-Aminopropan-2-ol O-phosphate + CO2 in the cytosol. threonine-phosphate decarboxylase (EC 4.1.1.81), encoded by 1265619.3.1649.peg.
- S-Adenosyl-L-methionine + Precorrin 3B => S-Adenosyl-L-homocysteine + 3 H+ + Precorrin 4 in the cytosol. precorrin-3B C17-methyltransferase (EC 2.1.1.131), encoded by 1265619.3.3408_9.peg or 1265619.3.3409_9.peg.
- S-Adenosyl-L-methionine + Precorrin 4 => S-Adenosyl-L-homocysteine + H+ + Precorrin 5 in the cytosol. precorrin-4 C11-methyltransferase (EC 2.1.1.133), encoded by 1265619.3.3410.peg.
- H+ + NADPH + Precorrin 6A => NADP+ + Precorrin 6B in the cytosol. precorrin-6A reductase (EC 1.3.1.54), encoded by 1265619.3.3407_15.peg.
- 2 S-Adenosyl-L-methionine + Precorrin 6B => 2 S-Adenosyl-L-homocysteine + CO2 + 2 H+ + Precorrin 8 in the cytosol. precorrin-6Y C5,15-methyltransferase (decarboxylating) (EC 2.1.1.132), encoded by 1265619.3.3411_17.peg.
- H+ + Precorrin 8 => Hydrogenobyrinate in the cytosol. precorrin-8X methylmutase (EC 5.4.1.2), encoded by 1265619.3.3414_24.peg.
- 2 ATP + 2 L-glutamine + H2O + Hydrogenobyrinate => 2 ADP + 2 L-glutamate + H+ + Hydrogenobyrinate a,c diamide + Diphosphate in the cytosol. Hydrogenobyrinate  <=> Hydrogenobyrinate a,c diamide (EC 6.3.5.9, 6.3.5.11), encoded by 1265619.3.3416_27.peg.
- N1-(5-Phospho-alpha-D-ribosyl)-5,6-dimethylbenzimidazole + H2O => phosphate + N1-(alpha-D-ribosyl)-5,6-dimethylbenzimidazole in the cytosol. alpha-ribazole 5-phosphate phosphatase (EC 3.1.3.-), encoded by SA63_RS08015.